# De Novo Triacylglycerol Biosynthesis TG(18:1(9Z)/20:3(8Z,11Z,14Z)/22:2(13Z,16Z)) (SMP0075295, PW076311)

Organism: Bos taurus
Category: Metabolic

## Summary
A triglyceride (TG, triacylglycerol, TAG, or triacylglyceride) is an ester derived from glycerol and three fatty acids. Triglycerides are the main constituents of body fat in humans and other animals, as well as vegetable fat. They are also present in the blood to enable the bidirectional transference of adipose fat and blood glucose from the liver, and are a major component of human skin oils (Wikipedia). De novo biosynthesis of triglycerides is also known as the phosphatidic acid pathway, and it is mainly associated with the liver and adipose tissue. All membrane-localized enzymes are coloured dark green in the image. First, dihydroxyacetone phosphate (or glycerone phosphate) from glycolysis is used by the cytosolic enzyme glycerol-3-phosphate dehydrogenase [NAD(+)] to synthesize sn-glycerol 3-phosphate. Second, the mitochondrial outer membrane enzyme glycerol-3-phosphate acyltransferase esterifies an acyl-group to the sn-1 position of sn-glycerol 3-phosphate to form 1-acyl-sn-glycerol 3-phosphate (lysophosphatidic acid or LPA). The next three steps are localized to the endoplasmic reticulum membrane. The enzyme 1-acyl-sn-glycerol-3-phosphate acyltransferase converts LPA into phosphatidic acid (1,2-diacyl-sn-glycerol 3-phosphate) by esterifying an acyl-group to the sn-2 position of the glycerol backbone. Next, magnesium-dependent phosphatidate phosphatase catalyzes the conversion of phosphatidic acid into diacylglycerol. Last, the enzyme diacylglycerol O-acyltransferase synthesizes triacylglycerol from diacylglycerol and a fatty acyl-CoA.

## Steps
1. NADH + Dihydroxyacetone phosphate + Hydrogen Ion => NAD + Glycerol 3-phosphate; catalysed by Glycerol-3-phosphate dehydrogenase [NAD(+)], cytoplasmic (GPD1)
2. Oleoyl-CoA + Glycerol 3-phosphate => Coenzyme A + LPA(18:1(9Z)/0:0); catalysed by Dihydroxyacetone phosphate acyltransferase (GNPAT)
3. Transport: LPA(18:1(9Z)/0:0) [Mitochondrial Outer Membrane] => LPA(18:1(9Z)/0:0) [Endoplasmic Reticulum Membrane]
4. LPA(18:1(9Z)/0:0) + Dihomo-gamma-Linolenoyl-CoA => Coenzyme A + PA(18:1(9Z)/20:3(8Z,11Z,14Z)); catalysed by 1-acyl-sn-glycerol-3-phosphate acyltransferase alpha (AGPAT1)
5. Water + PA(18:1(9Z)/20:3(8Z,11Z,14Z)) => DG(18:1(9Z)/20:3(8Z,11Z,14Z)/0:0) + Phosphate; catalysed by Lipin 1 (LPIN1)
6. DG(18:1(9Z)/20:3(8Z,11Z,14Z)/0:0) + Docosadienoyl-CoA => Coenzyme A + TG(18:1(9Z)/20:3(8Z,11Z,14Z)/22:2(13Z,16Z)); catalysed by Diacylglycerol O-acyltransferase 1 (DGAT1)

## Linked pathways
Glycolysis via Dihydroxyacetone phosphate

## Proteins
Glycerol-3-phosphate dehydrogenase [NAD(+)], cytoplasmic (GPD1, Q5EA88); Dihydroxyacetone phosphate acyltransferase (GNPAT, A4IF87); Lipin 1 (LPIN1, E1BPE8); Diacylglycerol O-acyltransferase 1 (DGAT1, Q8MK44); 1-acyl-sn-glycerol-3-phosphate acyltransferase alpha (AGPAT1, Q95JH2)

## Metabolites
Coenzyme A; DG(18:1(9Z)/20:3(8Z,11Z,14Z)/0:0); Dihomo-gamma-Linolenoyl-CoA; Dihydroxyacetone phosphate; Docosadienoyl-CoA; Glycerol 3-phosphate; Hydrogen Ion; LPA(18:1(9Z)/0:0); NAD; NADH; Oleoyl-CoA; PA(18:1(9Z)/20:3(8Z,11Z,14Z)); Phosphate; TG(18:1(9Z)/20:3(8Z,11Z,14Z)/22:2(13Z,16Z)); Water